Lactobacillus casei str. Zhang (Tjmoutinho/Lactobacillus): Streptomycin biosynthesis
Organism: Lacticaseibacillus casei str. Zhang
8 reactions and 8 genes.
The model file names no subsystems; reactions are grouped by the subsystem or pathway that their identifiers have in BiGG, VMH, KEGG or MetaCyc, so a group may be only a fragment of its pathway.

reaction | equation | compartment | EC | gene rule | PMID
rxn01675_c: dTTP:alpha-D-glucose-1-phosphate thymidylyltransferase | Glucose-1-phosphate + TTP <=> PPi + dTDPglucose | cytosol | 2.7.7.24 | 498216_._13_._peg_._1929 | -
rxn01997_c: dTDPglucose 4,6-hydro-lyase | dTDPglucose => H2O + dTDP-4-oxo-6-deoxy-D-glucose | cytosol | 4.2.1.46 | 498216_._13_._peg_._1927 | -
rxn02000_c: dTDP-4-dehydro-6-deoxy-D-glucose 3,5-epimerase | dTDP-4-oxo-6-deoxy-D-glucose <=> dTDP-4-oxo-L-rhamnose | cytosol | 5.1.3.13 | 498216_._13_._peg_._1928 | -
rxn02003_c: dTDP-6-deoxy-L-mannose:NADP+ 4-oxidoreductase | NADP + dTDP-rhamnose <=> NADPH + H+ + dTDP-4-oxo-L-rhamnose | cytosol | 1.1.1.133 | 498216_._13_._peg_._1926 or 498216_._13_._peg_._1926 | -
rxn00883_c: 1D-myo-Inositol 3-phosphate phosphohydrolase | H2O + Inositol 3-phosphate => Phosphate + L-Inositol | cytosol | 3.1.3.25 | 498216_._13_._peg_._1256 | -
rxn00879_c: myo-Inositol:NAD+ 2-oxidoreductase | NAD + L-Inositol <=> NADH + H+ + 2-Inosose | cytosol | 1.1.1.18 | 498216_._13_._peg_._253 | -
rxn01593_c: ATP:streptomycin 6-phosphotransferase | ATP + Streptomycin <=> ADP + Streptomycin 6-phosphate | cytosol | 2.7.1.72 | 498216_._13_._peg_._1141 | -
rxn00216_c: ATP:D-glucose 6-phosphotransferase | ATP + D-Glucose <=> ADP + H+ + D-glucose-6-phosphate | cytosol | 2.7.1.1, 2.7.1.2 | 498216_._13_._peg_._1598 | -

Genes: 498216_._13_._peg_._1928, 498216_._13_._peg_._1927, 498216_._13_._peg_._253, 498216_._13_._peg_._1929, 498216_._13_._peg_._1256, 498216_._13_._peg_._1141, 498216_._13_._peg_._1598, 498216_._13_._peg_._1926